Generated by homology with MetaCyc database (JunGeng/Microbiota-D3): gluconeogenesis II (Methanobacterium thermoautotrophicum)
Organism: Bifidobacterium catenulatum DSM 16992 = JCM 1194 = LMG 11043
6 reactions and 7 genes.

reaction | equation | compartment | EC | gene rule | PMID
fructose-bisphosphate aldolase;fructose-1,6-bisphosphate aldolase;D-fructose-1,6-bisphosphate D-glyceraldehyde-3-phosphate-lyase (glycerone-phosphate-forming);fructose bisphosphate aldolase;D-fructose 1,6-bisphosphate aldolase | beta-D-fructose 1,6-bisphosphate ⇌ glycerone phosphate + D-glyceraldehyde 3-phosphate | system | 4.1.2.13 | fbaA [WP_033512850.1] | -
triose phosphate isomerase;D-glyceraldehyde-3-phosphate aldose-ketose-isomerase;triosephosphate isomerase;triose-phosphate isomerase | D-glyceraldehyde 3-phosphate ⇌ glycerone phosphate | system | 5.3.1.1 | tpiA [WP_003834806.1] or BBCT_RS04760 [WP_003834807.1] | -
enolase;phosphoglycerate enolase;phosphopyruvate hydratase | 2-phospho-D-glycerate ⇌ phosphoenolpyruvate + H2O | system | 4.2.1.11 | eno [WP_003835282.1] | -
pyruvate kinase | ADP + phosphoenolpyruvate + H+ → ATP + pyruvate | system | 2.7.1.40 | pyk [WP_034248127.1] | -
phosphoenolpyruvate carboxylase | hydrogencarbonate + phosphoenolpyruvate → oxaloacetate + phosphate | system | 4.1.1.31 | BBCT_RS00085 [WP_003833568.1] | -
phosphohexose isomerase;phosphoglucose isomerase;glucose-6-phosphate isomerase;Glucose-6-phosphate isomerase;glucose 6-phosphate isomerase | D-glucose-6-phosphate ⇌ beta-D-fructofuranose 6-phosphate | system | 5.3.1.9 | pgi [WP_003836153.1] | -

Genes: fbaA, eno, tpiA, BBCT_RS04760, pgi, pyk, BBCT_RS00085